# De Novo Triacylglycerol Biosynthesis TG(22:0/20:1(11Z)/18:4(6Z,9Z,12Z,15Z)) (SMP0019737, PW020612)

Organism: Homo sapiens
Category: Metabolic

## Summary
A triglyceride (TG, triacylglycerol, TAG, or triacylglyceride) is an ester derived from glycerol and three fatty acids. Triglycerides are the main constituents of body fat in humans and other animals, as well as vegetable fat. They are also present in the blood to enable the bidirectional transference of adipose fat and blood glucose from the liver, and are a major component of human skin oils. (Wikipedia) De novo biosynthesis of triglycerides is also known as the phosphatidic acid pathway, and it is mainly associated with the liver and adipose tissue. All membrane-localized enzymes are coloured dark green in the image. First, dihydroxyacetone phosphate (or glycerone phosphate) from glycolysis is used by the cytosolic enzyme glycerol-3-phosphate dehydrogenase [NAD(+)] to synthesize sn-glycerol 3-phosphate. Second, the mitochondrial outer membrane enzyme glycerol-3-phosphate acyltransferase esterifies an acyl-group to the sn-1 position of sn-glycerol 3-phosphate to form 1-acyl-sn-glycerol 3-phosphate (lysophosphatidic acid or LPA). The next three steps are localized to the endoplasmic reticulum membrane. The enzyme 1-acyl-sn-glycerol-3-phosphate acyltransferase converts LPA into phosphatidic acid (1,2-diacyl-sn-glycerol 3-phosphate) by esterifying an acyl-group to the sn-2 position of the glycerol backbone. Next, magnesium-dependent phosphatidate phosphatase catalyzes the conversion of phosphatidic acid into diacylglycerol. Last, the enzyme diacylglycerol O-acyltransferase synthesizes triacylglycerol from diacylglycerol and a fatty acyl-CoA.

## Reactions and transport
1. NADH + Dihydroxyacetone phosphate + Hydrogen Ion => NAD + Glycerol 3-phosphate; catalyst: Glycerol-3-phosphate dehydrogenase [NAD(+)], cytoplasmic (GPD1)
2. Docosanoyl-CoA + Glycerol 3-phosphate => Coenzyme A + LPA(22:0/0:0); catalyst: Glycerol-3-phosphate acyltransferase 1, mitochondrial (GPAM)
3. Gondoyl-CoA + LPA(22:0/0:0) => Coenzyme A + PA(22:0/20:1(11Z)); catalyst: 1-acyl-sn-glycerol-3-phosphate acyltransferase alpha (AGPAT1)
4. Water + PA(22:0/20:1(11Z)) => DG(22:0/20:1(11Z)/0:0) + Phosphate; catalyst: Phosphatidate phosphatase LPIN1 (LPIN1)
5. DG(22:0/20:1(11Z)/0:0) + Stearidonoyl-CoA => Coenzyme A + TG(22:0/20:1(11Z)/18:4(6Z,9Z,12Z,15Z)); catalyst: Diacylglycerol O-acyltransferase 1 (DGAT1)

## Linked pathways
Glycolysis via Dihydroxyacetone phosphate

## Proteins
Glycerol-3-phosphate acyltransferase 1, mitochondrial (GPAM, Q9HCL2); Glycerol-3-phosphate dehydrogenase [NAD(+)], cytoplasmic (GPD1, P21695); 1-acyl-sn-glycerol-3-phosphate acyltransferase alpha (AGPAT1, Q99943); Diacylglycerol O-acyltransferase 1 (DGAT1, O75907); Phosphatidate phosphatase LPIN1 (LPIN1, Q14693)

## Metabolites
Coenzyme A; DG(22:0/20:1(11Z)/0:0); Dihydroxyacetone phosphate; Docosanoyl-CoA; Glycerol 3-phosphate; Gondoyl-CoA; Hydrogen Ion; LPA(22:0/0:0); NAD; NADH; PA(22:0/20:1(11Z)); Phosphate; Stearidonoyl-CoA; TG(22:0/20:1(11Z)/18:4(6Z,9Z,12Z,15Z)); Water

## References
PMID 18238778, PMID 21873652, PMID 16214399, PMID 8944226, PMID 24549054, PMID 7772607, PMID 14702039, PMID 17974005